GCF_001422545 (apachecolab/GEM-Generation-Pipeline): Transport, solvent extrusion
Organism: an organism or community that the file does not name
15 reactions and 7 genes.
The model file names no subsystems; reactions are grouped by the subsystem or pathway that their identifiers have in BiGG, VMH, KEGG or MetaCyc, so a group may be only a fragment of its pathway.

1. Ampicilin  transport out via proton antiport TtgABC system  cytoplasmexternal
   Ampicillin [cytosol] + H+ [periplasm] => Ampicillin [extracellular space] + H+ [cytosol]
   Genes: (WP_056848324.1 and WP_056850011.1) or (WP_056848303.1 and WP_056848304.1 and WP_056850418.1)

2. Ampicilin  transport out via proton antiport TtgABC system  periplasmexternal
   Ampicillin [periplasm] + H+ [periplasm] => Ampicillin [extracellular space] + H+ [cytosol]
   Genes: (WP_056848324.1 and WP_056850011.1) or (WP_056848303.1 and WP_056848304.1 and WP_056850418.1)

3. Chloramphenicol extrusion
   Chloramphenicol [cytosol] + H+ [periplasm] => Chloramphenicol [extracellular space] + H+ [cytosol]
   Genes: (WP_056848324.1 and WP_056850011.1) or (WP_056848303.1 and WP_056848304.1 and WP_056850418.1)

4. Formaldehyde extrusion pump
   Formaldehyde [cytosol] + H+ [periplasm] => Formaldehyde [extracellular space] + H+ [cytosol]
   Genes: WP_056848303.1 and WP_056848426.1

5. Indole transport out via proton antiport  cytosolexternal
   H+ [periplasm] + Indole [cytosol] => H+ [cytosol] + Indole [extracellular space]
   Genes: (WP_056848324.1 and WP_056850011.1) or (WP_056848303.1 and WP_056848304.1 and WP_056850418.1)

6. Indole transport out via proton antiport  periplasmexternal
   H+ [periplasm] + Indole [periplasm] => H+ [cytosol] + Indole [extracellular space]
   Genes: (WP_056848324.1 and WP_056850011.1) or (WP_056848303.1 and WP_056848304.1 and WP_056850418.1)

7. M xylene  transport out via proton antiport  cytosolexternal
   H+ [periplasm] + M-Xylene [cytosol] => H+ [cytosol] + M-Xylene [extracellular space]
   Genes: (WP_056848324.1 and WP_056850011.1) or (WP_056848303.1 and WP_056848304.1 and WP_056850418.1)

8. M xylene transport out via proton antiport  periplasmexternal
   H+ [periplasm] + M-Xylene [periplasm] => H+ [cytosol] + M-Xylene [extracellular space]
   Genes: (WP_056848324.1 and WP_056850011.1) or (WP_056848303.1 and WP_056848304.1 and WP_056850418.1)

9. P xylene  transport out via proton antiport  cytosolexternal
   H+ [periplasm] + P-methyltoluene [cytosol] => H+ [cytosol] + P-methyltoluene [extracellular space]
   Genes: (WP_056848324.1 and WP_056850011.1) or (WP_056848303.1 and WP_056848304.1 and WP_056850418.1)

10. P xylene transport out via proton antiport  periplasmexternal
   H+ [periplasm] + P-methyltoluene [periplasm] => H+ [cytosol] + P-methyltoluene [extracellular space]
   Genes: (WP_056848324.1 and WP_056850011.1) or (WP_056848303.1 and WP_056848304.1 and WP_056850418.1)

11. Toluene  transport out via proton antiport  cytosolexternal
   H+ [periplasm] + Toluene [cytosol] => H+ [cytosol] + Toluene [extracellular space]
   Genes: (WP_056848324.1 and WP_056850011.1) or (WP_056848303.1 and WP_056848304.1 and WP_056850418.1)

12. Toluene  transport out via proton antiport  cytosolperiplasm
   H+ [periplasm] + Toluene [cytosol] => H+ [cytosol] + Toluene [periplasm]
   Genes: WP_056849080.1

13. Toluene transport out via proton antiport  periplasmexternal
   H+ [periplasm] + Toluene [periplasm] => H+ [cytosol] + Toluene [extracellular space]
   Genes: (WP_056848324.1 and WP_056850011.1) or (WP_056848303.1 and WP_056848304.1 and WP_056850418.1)

14. Tetracycline transport via TtgABC  system
   H+ [periplasm] + Tetracycline [cytosol] => H+ [cytosol] + Tetracycline [extracellular space]
   Genes: (WP_056848324.1 and WP_056850011.1) or (WP_056848303.1 and WP_056848304.1 and WP_056850418.1)

15. Tetracycline Efflux  MSF
   H+ [periplasm] + Tetracycline [cytosol] => H+ [cytosol] + Tetracycline [periplasm]
   Genes: WP_056849080.1